One subsystem of Model Exported from COBRA Toolbox (emilpaulitz/PCM), a genome-scale metabolic model of Arabidopsis thaliana: 6 reactions and 4 genes.

1. geranylgeranyl-diphosphate:homogentisate geranylgeranyltransferase, EC 2.5.1.116
   Geranylgeranyl_diphosphate + Homogentisate → CO2, carbon dioxide + Diphosphate, Pyrophosphate + 6-Geranylgeranyl-2-methylbenzene-1,4-diol  (chloroplast)
   Genes: Os06g0646900
   Note: Imported from aragem model, gpr from Uniprot

2. S-adenosyl-L-methionine:6-geranylgeranyl-2-methylbenzene-1,4-diol C3-methyltransferase, EC 2.1.1.295
   S-Adenosylmethionine + 6-Geranylgeranyl-2-methylbenzene-1,4-diol ⇌ Adenosylhomocysteine + H+, proton + 6-Geranylgeranyl-2,3-dimethylbenzene-1,4-diol  (chloroplast)
   Genes: APG1 [At3g63410]

3. S-adenosyl-L-methionine:gamma-tocotrienol 5-O-methyltransferase, EC 2.1.1.95
   S-Adenosylmethionine + gamma-Tocotrienol ⇌ Adenosylhomocysteine + H+, proton + alpha-Tocotrienol  (chloroplast)
   Genes: G-TMT [At1g64970]

4. S-adenosyl-L-methionine:delta-tocotrienol 5-O-methyltransferase, EC 2.1.1.95
   S-Adenosylmethionine + delta-Tocotrienol ⇌ Adenosylhomocysteine + H+, proton + beta-Tocotrienol  (chloroplast)
   Genes: G-TMT [At1g64970]

5. gamma-tocotrienol lyase (decyclizing), EC 5.5.1.24
   gamma-Tocotrienol ⇌ 6-Geranylgeranyl-2,3-dimethylbenzene-1,4-diol  (chloroplast)
   Genes: VTE1 [At4g32770]

6. delta-tocotrienol lyase (decyclizing), EC 5.5.1.24
   delta-Tocotrienol ⇌ 6-Geranylgeranyl-2-methylbenzene-1,4-diol  (chloroplast)
   Genes: VTE1 [At4g32770]

Subsystem: MetaCyc:vitamin E biosynthesis (tocotrienols)